De Novo Triacylglycerol Biosynthesis TG(8:0/i-22:0/i-12:0) (SMP0037824, PW038727)

Organism: Homo sapiens
Category: Metabolic

Description:
A triglyceride (TG, triacylglycerol, TAG, or triacylglyceride) is an ester derived from glycerol and three fatty acids. Triglycerides are the main constituents of body fat in humans and other animals, as well as vegetable fat. They are also present in the blood to enable the bidirectional transference of adipose fat and blood glucose from the liver, and are a major component of human skin oils. (Wikipedia) De novo biosynthesis of triglycerides is also known as the phosphatidic acid pathway, and it is mainly associated with the liver and adipose tissue. All membrane-localized enzymes are coloured dark green in the image. First, dihydroxyacetone phosphate (or glycerone phosphate) from glycolysis is used by the cytosolic enzyme glycerol-3-phosphate dehydrogenase [NAD(+)] to synthesize sn-glycerol 3-phosphate. Second, the mitochondrial outer membrane enzyme glycerol-3-phosphate acyltransferase esterifies an acyl-group to the sn-1 position of sn-glycerol 3-phosphate to form 1-acyl-sn-glycerol 3-phosphate (lysophosphatidic acid or LPA). The next three steps are localized to the endoplasmic reticulum membrane. The enzyme 1-acyl-sn-glycerol-3-phosphate acyltransferase converts LPA into phosphatidic acid (1,2-diacyl-sn-glycerol 3-phosphate) by esterifying an acyl-group to the sn-2 position of the glycerol backbone. Next, magnesium-dependent phosphatidate phosphatase catalyzes the conversion of phosphatidic acid into diacylglycerol. Last, the enzyme diacylglycerol O-acyltransferase synthesizes triacylglycerol from diacylglycerol and a fatty acyl-CoA.

Proteins:
Glycerol-3-phosphate acyltransferase 1, mitochondrial (GPAM, Q9HCL2); Glycerol-3-phosphate dehydrogenase [NAD(+)], cytoplasmic (GPD1, P21695); 1-acyl-sn-glycerol-3-phosphate acyltransferase alpha (AGPAT1, Q99943); Diacylglycerol O-acyltransferase 1 (DGAT1, O75907); Phosphatidate phosphatase LPIN1 (LPIN1, Q14693)

Metabolites:
Coenzyme A; DG(8:0/i-22:0/0:0); Dihydroxyacetone phosphate; Glycerol 3-phosphate; Hydrogen Ion; Isodocosanoyl-CoA; Isododecanoyl-CoA; LPA(8:0/0:0); NAD; NADH; Octanoyl-CoA; PA(8:0/i-22:0); Phosphate; TG(8:0/i-22:0/i-12:0); Water

Steps:
1. NADH + Dihydroxyacetone phosphate + Hydrogen Ion => NAD + Glycerol 3-phosphate; catalyst: Glycerol-3-phosphate dehydrogenase [NAD(+)], cytoplasmic (GPD1)
2. Octanoyl-CoA + Glycerol 3-phosphate => Coenzyme A + LPA(8:0/0:0); catalyst: Glycerol-3-phosphate acyltransferase 1, mitochondrial (GPAM)
3. LPA(8:0/0:0) + Isodocosanoyl-CoA => Coenzyme A + PA(8:0/i-22:0); catalyst: 1-acyl-sn-glycerol-3-phosphate acyltransferase alpha (AGPAT1)
4. Water + PA(8:0/i-22:0) => DG(8:0/i-22:0/0:0) + Phosphate; catalyst: Phosphatidate phosphatase LPIN1 (LPIN1)
5. Isododecanoyl-CoA + DG(8:0/i-22:0/0:0) => Coenzyme A + TG(8:0/i-22:0/i-12:0); catalyst: Diacylglycerol O-acyltransferase 1 (DGAT1)

Linked pathways:
Glycolysis via Dihydroxyacetone phosphate

References:
PMID 18238778, PMID 21873652, PMID 16214399, PMID 8944226, PMID 24549054, PMID 7772607, PMID 14702039, PMID 17974005